One subsystem of AGORA2 Bacillus mycoides CER074, a genome-scale metabolic model of Bacillus mycoides CER074, version 2.01: 25 reactions and 34 genes.

1. aconitase (half-reaction A, Citrate hydro-lyase), EC 4.2.1.3
   Citrate <=> cis-Aconitate + H2O  (cytosol)
   Genes: IEY_RS10030 and (IEY_RS10030 or WP_002128503.1)

2. aconitase (half-reaction B, Isocitrate hydro-lyase), EC 4.2.1.3
   cis-Aconitate + H2O <=> Isocitrate  (cytosol)
   Genes: (WP_002128503.1 or IEY_RS10030) and IEY_RS10030

3. isocitrate dehydrogenase NAD irreversible
   Isocitrate + NAD+ => 2-Oxoglutarate + CO2 + NADH  (cytosol)

4. 2-oxoglutarate synthase (rev), EC 1.2.7.3
   CO2 + Reduced ferredoxin + Succinyl-CoA <=> 2-Oxoglutarate + CoA + Oxidized ferredoxin + H+  (cytosol)
   Genes: 1053199.3.1847_14.peg or 1053199.3.1848_15.peg

5. 2-oxoglutarate dehydrogenase, EC 1.2.4.2
   2-Oxoglutarate + H+ + Thiamine diphosphate => 3-Carboxy-1-hydroxypropyl-ThPP + CO2  (cytosol)
   Genes: 1053199.3.4355_11.peg or 1053199.3.4356_12.peg

6. 3-Carboxy-1-hydroxypropyl-ThPP:lipoamide, EC 1.2.4.2
   3-Carboxy-1-hydroxypropyl-ThPP + lipoamide <=> S-Succinyldihydrolipoamide + Thiamine diphosphate  (cytosol)
   Genes: 1053199.3.4355_11.peg or 1053199.3.4356_12.peg

7. Isocitrate Dehydrogenase (NADP), EC 1.1.1.42
   Isocitrate + NADP+ => 2-Oxoglutarate + CO2 + NADPH  (cytosol)
   Genes: 1053199.3.975_7.peg

8. Isocitrate lyase, EC 4.1.3.1
   Isocitrate => glyoxylate + Succinate  (cytosol)
   Genes: 1053199.3.4487_41.peg

9. succinate dehydrogenase
   FAD + Succinate => FADH2 + Fumarate  (cytosol)
   Genes: IEY_RS05235 and (IEY_RS05225 or WP_002015286.1) and (IEY_RS05230 or WP_002034228.1)

10. fumarate reductase, EC 1.3.99.1
   Fumarate + Ubiquinol-8 => Ubiquinone-8 + Succinate  (cytosol)

11. succinate dehydrogenase (irreversible), EC 1.3.5.2
   Ubiquinone-8 + Succinate => Fumarate + Ubiquinol-8  (cytosol)
   Genes: 1053199.3.1054_32.peg or 1053199.3.1055_27.peg or 1053199.3.1056_28.peg

12. Fumarase, EC 4.2.1.2
   Fumarate + H2O <=> L-malate  (cytosol)
   Genes: 1053199.3.3853_36.peg or 1053199.3.5119_34.peg

13. (S)-Malate:FAD oxidoreductase, irreversible
   FAD + L-malate => FADH2 + Oxaloacetate  (cytosol)
   Genes: IEY_RS13015 or WP_002127892.1

14. Malate Dehydrogenase, EC 1.1.1.299, 1.1.1.37
   L-malate + NAD+ <=> H+ + NADH + Oxaloacetate  (cytosol)
   Genes: 1053199.3.976_38.peg

15. ITP oxaloacetate carboxy lyase adding ITP phosphoenolpyruvate forming, irreversible
   ITP(3-) + Oxaloacetate => CO2 + IDP(3-) + Phosphoenolpyruvate  (cytosol)
   Genes: IEY_RS08375 or IEY_RS11605 or WP_002014494.1

16. Oxaloacetate synthase, reversible, EC 2.3.3.1, 2.3.3.3, 4.1.3.7
   Citrate + CoA + H+ <=> Acetyl-CoA + H2O + Oxaloacetate  (cytosol)
   Genes: 1053199.3.974.peg

17. phosphoenolpyruvate carboxykinase, EC 4.1.1.49
   ATP + Oxaloacetate => ADP + CO2 + Phosphoenolpyruvate  (cytosol)
   Genes: IEY_RS03985

18. Malate dehydrogenase (ubiquinone 8 as acceptor), EC 1.1.5.4
   L-malate + Ubiquinone-8 => Oxaloacetate + Ubiquinol-8  (cytosol)
   Genes: 1053199.3.2669_40.peg

19. Malate dehydrogenase (menaquinone 8 as acceptor), EC 1.1.5.4
   L-malate + Menaquinone 8 => Menaquinol 8 + Oxaloacetate  (cytosol)
   Genes: 1053199.3.2669_40.peg

20. malic enzyme (NAD), EC 1.1.1.38
   L-malate + NAD+ => CO2 + NADH + Pyruvate  (cytosol)
   Genes: IEY_RS18535 or WP_002130331.1 or WP_002126727.1 or IEY_RS27310

21. succinate dehydrogenase (irreversible) (menaquinone8)
   Menaquinone 8 + Succinate => Fumarate + Menaquinol 8  (cytosol)
   Genes: 1053199.3.1054_32.peg or 1053199.3.1055_27.peg or 1053199.3.1056_28.peg

22. succinyl-CoA synthetase (ADP-forming), EC 6.2.1.5
   ATP + CoA + Succinate <=> ADP + phosphate + Succinyl-CoA  (cytosol)
   Genes: 1053199.3.1731_21.peg or 1053199.3.1732_20.peg or 1053199.3.826_20.peg

23. succinyl-CoA:enzyme N6-(dihydrolipoyl)lysine S-succinyltransferase, irreversible
   dihydrolipoamide + Succinyl-CoA => S-Succinyldihydrolipoamide + CoA  (cytosol)
   Genes: 1053199.3.4355_11.peg or 1053199.3.4356_12.peg

24. Citrate Lyase, EC 4.1.3.6
   Citrate => Acetate + Oxaloacetate  (cytosol)

25. succinate dehyrdogenase, EC 1.3.99.1
   FADH2 + Ubiquinone-8 <=> FAD + Ubiquinol-8  (cytosol)
   Genes: (IEY_RS05235 and (IEY_RS05230 or WP_002034228.1)) or (WP_002015286.1 or IEY_RS05225)

Genes: 1053199.3.4355_11.peg, 1053199.3.4356_12.peg, IEY_RS10030, WP_002128503.1, 1053199.3.3853_36.peg, 1053199.3.5119_34.peg, 1053199.3.975_7.peg, 1053199.3.4487_41.peg, IEY_RS13015, WP_002127892.1, 1053199.3.976_38.peg, 1053199.3.2669_40.peg, IEY_RS18535, WP_002130331.1, WP_002126727.1, IEY_RS27310, IEY_RS08375, IEY_RS11605, WP_002014494.1, 1053199.3.974.peg, 1053199.3.1847_14.peg, 1053199.3.1848_15.peg, IEY_RS03985, IEY_RS05235, IEY_RS05225, WP_002015286.1, IEY_RS05230, WP_002034228.1, 1053199.3.1054_32.peg, 1053199.3.1055_27.peg, 1053199.3.1056_28.peg, 1053199.3.1731_21.peg, 1053199.3.1732_20.peg, 1053199.3.826_20.peg

Subsystem: Citric acid cycle